One subsystem of Generated from BioCyc Pathway/Genome Database (SMRUCC/GCModeller), a genome-scale metabolic model of an organism or community that the file does not name: 3 reactions and 1 gene.

- UTP + a reduced flavodoxin → dUTP + an oxidized flavodoxin + H2O in the CCO-CYTOSOL. RXN0-724 (EC 1.17.4.2), no gene assigned.
- CTP + a reduced flavodoxin → dCTP + an oxidized flavodoxin + H2O in the CCO-CYTOSOL. RXN0-723 (EC 1.17.4.2), no gene assigned.
- H+ + H2O + dCTP → ammonium + dUTP in the CCO-CYTOSOL. dCTP aminohydrolase (EC 3.5.4.13), encoded by XC_1548.

Subsystem: PWY-7187, PWY0-166